NT5038 (franciscozorrilla/melanie_screen_GEMs): Purine metabolism
Organism: an organism or community that the file does not name
3 reactions and 1 gene.
The model file names no subsystems; reactions are grouped by the subsystem or pathway that their identifiers have in BiGG, VMH, KEGG or MetaCyc, so a group may be only a fragment of its pathway.

- Allantoin [extracellular space] + H+ [extracellular space] ⇌ Allantoin [cytosol] + H+ [cytosol]. Allantoin transport in via proton symport, no gene assigned.
- ATP + Deoxyguanosine → ADP + DGMP + H+ in the cytosol. Deoxyguanosine kinase (EC 2.7.1.113, 2.7.1.145, 2.7.1.74), no gene assigned.
- ATP + IDP → ADP + ITP in the cytosol. Nucleoside diphosphate kinase  ATPIDP (EC 2.7.4.6), encoded by NZ_LR793266_1_989.